Pyruvate metabolism in Homo sapiens
Subsystem of Recon3D_Harvey_Used_in_Script_120502 (opencobra/COBRA.papers), a genome-scale metabolic model of Homo sapiens. It holds 32 reactions and 42 genes.

reaction | equation | compartment | EC | gene rule | PMID
ACOAHi: Acetyl Coenzyme A Hydrolase | H2O + Acetyl-CoA => H+ + Coenzyme A + Acetate | cytosol | - | ACOT12 | -
ACTNMO: Acetone Monooxygenase | O2 + H+ + Nicotinamide adenine dinucleotide phosphate - reduced + Acetone => H2O + Nicotinamide adenine dinucleotide phosphate + Acetol cytosol | cytosol | - | CYP2E1 | -
ACTLMO: Acetol Monooxygenase | O2 + H+ + Nicotinamide adenine dinucleotide phosphate - reduced + Acetol cytosol => 2 H2O + Nicotinamide adenine dinucleotide phosphate + Methylglyoxal | cytosol | - | CYP2E1 | -
ALR2: Aldose Reductase (Methylglyoxal) | H+ + Nicotinamide adenine dinucleotide phosphate - reduced + Methylglyoxal => Nicotinamide adenine dinucleotide phosphate + Acetol cytosol | cytosol | 1.1.1, 1.1.1.- | AKR1A1 or AKR7A2 or AKR1A1 or AKR1B1 | -
ALR3: Aldose Reductase (Acetol) | H+ + Nicotinamide adenine dinucleotide phosphate - reduced + Acetol cytosol => Nicotinamide adenine dinucleotide phosphate + 12ppd_S | cytosol | - | AKR1A1 or AKR7A2 or AKR1A1 or AKR1B1 | -
ALCD21_L: Alcohol Dehydrogenase (L-1, 2-Propanediol) | Nicotinamide adenine dinucleotide + 12ppd_S => H+ + Nicotinamide adenine dinucleotide - reduced + L-Lactaldehyde | cytosol | - | ADH6 or ADH1B or ADH1B and ADH1A or ADH5 or ADH1C or PTGR3 or ADHFE1 or ADH4 or ADH1A or (ADH1C and ADH1A) or PTGR3 or (ADH1B and ADH1C) or ADH7 | -
ALCD22_L: Alcohol Dehydrogenase (L-Lactaldehyde) | Nicotinamide adenine dinucleotide + L-Lactaldehyde => H+ + Nicotinamide adenine dinucleotide - reduced + Methylglyoxal | cytosol | 1.1.1.21, 1.1.1.6, 1.1.1.78 | ADH1C or ADHFE1 or (ADH1C and ADH1A) or ADH4 or ADH6 or PTGR3 or (ADH1B and ADH1A) or ADH5 or ADH1A or ADH1B or PTGR3 or ADH7 or (ADH1B and ADH1C) | -
r0055: 2-Oxopropanal:NADP+ Oxidoreductase | H2O + Nicotinamide adenine dinucleotide phosphate + Methylglyoxal => 2 H+ + Pyruvate + Nicotinamide adenine dinucleotide phosphate - reduced | cytosol | - | - | -
LDH_D: D-Lactate Dehydrogenase | Nicotinamide adenine dinucleotide + D-Lactate <=> H+ + Pyruvate + Nicotinamide adenine dinucleotide - reduced | cytosol | 1.1.1.28 | LDHD or LDHD | -
LGTHL: Lactoylglutathione Lyase | Methylglyoxal + Reduced glutathione => lgt_S | cytosol | 4.4.1.5 | GLO1 | -
LALDO: D-Lactaldehyde:NAD+ Oxidoreductase (Glutathione-Formylating) | Nicotinamide adenine dinucleotide + D-Lactaldehyde + Reduced glutathione <=> H+ + Nicotinamide adenine dinucleotide - reduced + lgt_S | cytosol | - | ADH5 | -
GLYOX: Hydroxyacylglutathione Hydrolase | H2O + lgt_S => H+ + Reduced glutathione + D-Lactate | cytosol | 3.1.2.6 | HAGH or HAGHL or HAGHL | -
HMR_3859: (R)-Lactate:Ferricytochrome-C 2-Oxidoreductase | 2 Ferricytochrome c [mitochondrion] + D-Lactate [cytosol] => 2 H+ [cytosol] + Pyruvate [cytosol] + 2 Ferrocytochrome C [mitochondrion] | several | - | LDHD or CYB5D1 | -
HMR_8501: Glyoxylate Reductase (NADP+) | H+ + Nicotinamide adenine dinucleotide phosphate - reduced + Methylglyoxal => Nicotinamide adenine dinucleotide phosphate + D-Lactaldehyde | cytosol | - | GRHPR | -
ALCD22_D: Alcohol Dehydrogenase (D-Lactaldehyde) | Nicotinamide adenine dinucleotide + D-Lactaldehyde => H+ + Nicotinamide adenine dinucleotide - reduced + Methylglyoxal | cytosol | - | ADH1C or ADHFE1 or (ADH1C and ADH1A) or ADH4 or ADH6 or PTGR3 or (ADH1B and ADH1A) or ADH5 or ADH1A or ADH1B or PTGR3 or ADH7 or (ADH1B and ADH1C) | -
LCADi_D: Lactaldehyde Dehydrogenase | H2O + Nicotinamide adenine dinucleotide + D-Lactaldehyde => 2 H+ + Nicotinamide adenine dinucleotide - reduced + D-Lactate | cytosol | 1.2.1.23, 1.2.1.3 | ALDH3A1 or ALDH9A1 or ALDH1A2 or ALDH3A2 or ALDH3B2 or ALDH1A2 or ALDH3B1 or ALDH1A1 or ALDH1A2 or ALDH7A1 or ALDH1A3 | -
PPDOy: Propane-1, 2-Diol:NADP+ 1-Oxidoreductase | H+ + Nicotinamide adenine dinucleotide phosphate - reduced + D-Lactaldehyde => Nicotinamide adenine dinucleotide phosphate + 12ppd_R | cytosol | 1.1.1 | AKR7A2 or AKR1B1 or AKR1A1 or AKR1A1 | -
ALCD21_D: Alcohol Dehydrogenase (D-1, 2-Propanediol) | Nicotinamide adenine dinucleotide + 12ppd_R => H+ + Nicotinamide adenine dinucleotide - reduced + D-Lactaldehyde | cytosol | 1.1.1.77 | ADH4 or PTGR3 or ADH1B or ADH5 or ADH7 or (ADH1B and ADH1A) or ADH1A or ADH6 or ADHFE1 or (ADH1B and ADH1C) or (ADH1C and ADH1A) or PTGR3 or ADH1C | -
LCADi: Lactaldehyde Dehydrogenase | H2O + Nicotinamide adenine dinucleotide + L-Lactaldehyde => 2 H+ + Nicotinamide adenine dinucleotide - reduced + L-Lactate | cytosol | 1.2.1.22 | ALDH3A1 or ALDH9A1 or ALDH1A2 or ALDH3A2 or ALDH3B2 or ALDH1A2 or ALDH3B1 or ALDH1A1 or ALDH1A2 or ALDH7A1 or ALDH1A3 | -
L_LACDcm: L-Lactate Dehydrogenase, Cytosolic/Mitochondrial | 2 Ferricytochrome c [mitochondrion] + L-Lactate [cytosol] => 2 H+ [cytosol] + Pyruvate [cytosol] + 2 Ferrocytochrome C [mitochondrion] | several | - | CYB5D1 | -
HMR_3855: Propane-1, 2-Diol:NAD+ 1-Oxidoreductase | H+ + Nicotinamide adenine dinucleotide phosphate - reduced + L-Lactaldehyde => Nicotinamide adenine dinucleotide phosphate + 12ppd_R | cytosol | - | AKR1B1 or AKR1B10 | -
GLYOXm: Hydroxyacylglutathione Hydrolase, Mitochondrial | H2O + lgt_S => H+ + D-Lactate + Reduced glutathione | mitochondrion | 3.1.2.6 | HAGH | -
LCADim: Lactaldehyde Dehydrogenase, Mitochondrial | H2O + Nicotinamide adenine dinucleotide + L-Lactaldehyde => 2 H+ + Nicotinamide adenine dinucleotide - reduced + L-Lactate | mitochondrion | - | ALDH6A1 or ALDH5A1 or ALDH4A1 or ALDH18A1 or ALDH2 or ALDH5A1 or ALDH1B1 or ALDH4A1 | -
LDH_Lm: L-Lactate Dehydrogenase | Nicotinamide adenine dinucleotide + L-Lactate <=> H+ + Nicotinamide adenine dinucleotide - reduced + Pyruvate | mitochondrion | 1.1.1.27 | LDHA or LDHB or LDHD | -
PCm: Pyruvate Carboxylase | Pyruvate + ATP C10H12N5O13P3 + Bicarbonate => H+ + ADP C10H12N5O10P2 + Phosphate + Oxaloacetate | mitochondrion | 6.4.1.1 | PC or PC | -
ME1m: Malic Enzyme (NAD), Mitochondrial | Nicotinamide adenine dinucleotide + L-Malate => Nicotinamide adenine dinucleotide - reduced + CO2 + Pyruvate | mitochondrion | 1.1.1.38, 1.1.1.39 | ME2 | -
ME2: Malic Enzyme (NADP) | Nicotinamide adenine dinucleotide phosphate + L-Malate => Pyruvate + Nicotinamide adenine dinucleotide phosphate - reduced + CO2 | cytosol | 1.1.1.40 | ME1 | -
ME2m: Malic Enzyme (NADP), Mitochondrial | Nicotinamide adenine dinucleotide phosphate + L-Malate => Nicotinamide adenine dinucleotide phosphate - reduced + CO2 + Pyruvate | mitochondrion | 1.1.1.40 | ME2 or ME3 | -
MGSA: Methylglyoxal Synthase | Dihydroxyacetone phosphate => Phosphate + Methylglyoxal | cytosol | 4.2.3.3 | - | -
MGSA2: Methyglyoxylate Synthase 2 (from G3P) | Glyceraldehyde 3-phosphate => Phosphate + Methylglyoxal | cytosol | - | - | -
r0062: Acetyl Coenzyme A Hydrolase | H2O + Acetyl-CoA => H+ + Coenzyme A + Acetate | mitochondrion | - | ACOT12 | -
r0818: Transport Reaction | DUMP C9H11N2O8P [mitochondrion] => DUMP C9H11N2O8P [cytosol] | several | - | - | -